Vitamin B6 metabolism in Veillonella atypica
Subsystem of 39777.9 (emmamglass/PATHGENN), a genome-scale metabolic model of Veillonella atypica. It holds 6 reactions and 3 genes.
The model file names no subsystems; reactions are grouped by the subsystem or pathway that their identifiers have in BiGG, VMH, KEGG or MetaCyc, so a group may be only a fragment of its pathway.
Identifiers like rhj:HZY79_12550 are KEGG genes, often of other species, which seem to stand in for this genome's matching genes.

- 4-(Phosphonooxy)-threonine + NAD <=> 2-Amino-3-oxo-4-phosphonooxybutyrate + NADH + H+ in the cytosol. NAD-dependent threonine 4-phosphate dehydrogenase (EC 1.1.1.262), encoded by rhj:HZY79_12550.
- H+ + 2-Amino-3-oxo-4-phosphonooxybutyrate => 3-Amino-2-oxopropyl phosphate + CO2 in the cytosol. rxn05116, encoded by rhj:HZY79_12550.
- H2O + 4-(Phosphonooxy)-threonine => 4-Hydroxy-L-threonine + Phosphate in the cytosol. O-Phospho-4-hydroxy-L-threonine phospho-lyase (adding water) (EC 4.2.3.1), encoded by vat:B7L28_06405.
- Pyridoxal + ATP <=> Pyridoxal phosphate + ADP + H+ in the cytosol. Rxnbwi-11.D (EC 2.7.1.35), encoded by vat:B7L28_02495.
- Pyridoxol + ATP <=> Pyridoxine phosphate + ADP + H+ in the cytosol. 2.7.1.35 (Plastidal) (EC 2.7.1.-), encoded by vat:B7L28_02495.
- PM + ATP <=> Pyridoxamine phosphate + ADP + H+ in the cytosol. 2.7.1.35 (Plastidal), encoded by vat:B7L28_02495.